2702.493 (emmamglass/bacterialvaginosis_interactions), a genome-scale metabolic model of Gardnerella vaginalis: subsystems with one or two reactions
The model file names no subsystems; reactions are grouped by the subsystem or pathway that their identifiers have in BiGG, VMH, KEGG or MetaCyc, so a group may be only a fragment of its pathway.
Identifiers like bbp:BBPR_0482 are KEGG genes, often of other species, which seem to stand in for this genome's matching genes.

lactose degradation II
1. 3-Ketolactose Hydrolase (rxn38162_c), EC 3.2.1.23
   H2O + 3-Ketolactose ⇌ beta-D-Glucose + 3-Keto-beta-D-galactose  (cytosol)
   Genes: bbp:BBPR_0482 or nao:Y958_30200

molybdenum cofactor biosynthesis
1. Adenylyl-Molybdopterin:Molybdate Molybdate Transferase (Amp-Forming) (rxn16583_c), EC 2.10.1.1
   Molybdate + 5'-O-{[({[(5aR,8R,9aR)-2-amino-4-oxo-6-sulfanyl-7-sulfido-3,5,5a,8,9a,10-hexahydro-4H-pyrano[3,2-g]pteridin-8-yl]methoxy}phosphinato)oxy]phosphinato}adenosine + H+ ⇌ Mo-molybdopterin + H2O + AMP  (cytosol)
   Genes: iva:Isova_2221 or aai:AARI_04680

N-Glycan biosynthesis
1. GDPmannose:dolichyl-phosphate O-beta-D-mannosyltransferase (rxn05918_c), EC 2.4.1.83
   GDP-mannose + Dolichyl phosphate + H+ ⇌ Dolichyl phosphate D-mannose + GDP  (cytosol)
   Genes: nph:NP_4658A or dti:Desti_4859

Nitrogen metabolism
1. ATP:carbamate phosphotransferase (rxn01016_c), EC 2.7.2.2
   Carbamate + ATP ⇌ ADP + Carbamoylphosphate  (cytosol)
   Genes: haxi:HAALTHF_04080n or gvh:HMPREF9231_0807 or gvg:HMPREF0421_20758
2. reduced ferredoxin:dinitrogen oxidoreductase (ATP-hydrolysing) (rxn06874_c), EC 1.18.6.1
   N2 + 16 H2O + 16 ATP + 8 Reducedferredoxin ⇌ H2 + 16 ADP + 16 Phosphate + 2 NH3 + 6 H+ + 8 Oxidizedferredoxin  (cytosol)
   Genes: ehl:EHLA_0587

Histidine metabolism
1. 5-Amino-2-oxopentanoate:2-oxoglutarate aminotransferase (rxn38148_c), EC 2.6.1.9
   imidazole acetol-phosphate + L-Glutamate ⇌ L-histidinol-phosphate + 2-Oxoglutarate  (cytosol)
   Genes: gvh:HMPREF9231_0222

S-methyl-5'-thioadenosine degradation III
1. S-Methyl-5'-Thioadenosine Amidohydrolase (rxn16503_c), EC 3.5.4.31
   H2O + H+ + 5-Methylthioadenosine ⇌ 5'-Deoxy-5'-methylthioinosine + NH3  (cytosol)
   Genes: mew:MSWAN_0085

cyanate degradation
1. Carbonic acid hydro-lyase (rxn37640_c), EC 4.2.1.1
   H+ + H2CO3 ⇌ H2O + CO2  (cytosol)
   Genes: gvh:HMPREF9231_0030

Ascorbate and aldarate metabolism
1. rxn07486 (rxn07486_c), EC 2.7.1.69
   L-Ascorbate + Protein N-pros-phosphohistidine ⇌ L-Ascorbate 6-phosphate + Protein histidine  (cytosol)
   Genes: gvh:HMPREF9231_0676

Citrate cycle (TCA cycle)
1. Complex_II (rxn30643_c), EC 1.3.5.1
   Succinate + Q ⇌ QH2 + Fumarate  (cytosol)
   Genes: gvg:HMPREF0421_20564 or gvh:HMPREF9231_0611
2. Fumarate Hydratase (rxn33856_c), EC 4.2.1.2
   L-Malate ⇌ H2O + Fumarate  (cytosol)
   Genes: ccv:CCV52592_0433

Tryptophan metabolism
1. Acetyl-CoA:aralkylamine N-acetyltransferase (rxn02084_c), EC 2.3.1.87
   Serotonin + Acetyl-CoA → N-Acetylserotonin + CoA + H+  (cytosol)
   Genes: sff:FOB90_08355
2. Indole Acetamide Hydrolase (rxn38702_c), EC 3.5.1.4
   Indole-3-acetamide + H2O → Indoleacetate + NH3  (cytosol)
   Genes: lagg:B0E33_10030

D-Alanine metabolism
1. ALAR (rxn38030_c), EC 5.1.1.1
   L-Alanine ⇌ D-Alanine  (cytosol)
   Genes: gvg:HMPREF0421_20911 or rrs:RoseRS_2559
2. ALAALAr (rxn38070_c), EC 6.3.2.4
   2 D-Alanine + ATP → Ala-Ala + ADP + Phosphate + H+  (cytosol)
   Genes: gva:HMPREF0424_1233

Carbon fixation in photosynthetic organisms
1. D-fructose-6-phosphate D-erythrose-4-phosphate-lyase (adding phosphate, acetyl-phosphate-forming) (rxn15060_c), EC 4.1.2.22
   6-O-phosphonato-beta-D-fructofuranose + Phosphate → Acetylphosphate + D-Erythrose4-phosphate + H2O  (cytosol)
   Genes: gva:HMPREF0424_0625
2. Sedoheptulose 1,7-Bisphosphate D-Glyceraldehyde-3-Phosphate-Lyase (rxn31868_c), EC 4.1.2.-, 4.1.2.13
   Glycerone-phosphate + D-Erythrose4-phosphate ⇌ Sedoheptulose 1,7-bisphosphate  (cytosol)
   Genes: gvg:HMPREF0421_20056

Chloroalkane and chloroalkene degradation
1. cis-3-Chloro-2-propene-1-ol:NAD+ oxidoreductase (rxn14089_c), EC 1.1.1.1
   cis-3-Chloro-2-propene-1-ol + NAD ⇌ cis-3-Chloroallyl aldehyde + NADH + H+  (cytosol)
   Genes: gvh:HMPREF9231_0240 or gvg:HMPREF0421_20841
2. Reduced Ferredoxin:Acetylene Oxidoreductase (Atp-Hydrolysing) (rxn06926_c), EC 1.18.6.1
   Ethyne + H2O + ATP + H+ + Reducedferredoxin ⇌ Ethylene + ADP + Phosphate + Oxidizedferredoxin  (cytosol)
   Genes: ehl:EHLA_0587

Naphthalene degradation
1. Alcohol:Nad+ Oxidoreductase (rxn31891_c), EC 1.1.1.1
   (2-Naphthyl)methanol + NAD ⇌ 2-Naphthaldehyde + NADH + H+  (cytosol)
   Genes: gvh:HMPREF9231_0240 or gvg:HMPREF0421_20841
2. 1-Hydroxymethylnaphthalene:Nad+ Oxidoreductase (rxn04726_c), EC 1.1.1.1
   1-Naphthalenemethanol + NAD ⇌ 1-Naphthaldehyde + NADH + H+  (cytosol)
   Genes: gvh:HMPREF9231_0240 or gvg:HMPREF0421_20841

Fatty Acid Degradation
1. primary_alcohol:NAD+ oxidoreductase (rxn05871_c), EC 1.1.1.1, 1.1.1.71
   1-Alcohol + NAD ⇌ RCHO + NADH + H+  (cytosol)
   Genes: gvh:HMPREF9231_0240 or gvg:HMPREF0421_20841
2. Acetyl-Coa C-Acyltransferase, Putative / 3-Ketoacyl-Coa Thiolase, Putative (rxn31210_c), EC 2.3.1.9
   2 Acetyl-CoA ⇌ Acetoacetyl-CoA + CoA  (cytosol)
   Genes: gvg:HMPREF0421_21107

Butanoate metabolism
1. butanal dehydrogenase (rxn34627_c), EC 1.2.1.10, 1.2.1.57, 1.2.1.87
   Butanal + NAD + CoA ⇌ Butyryl-CoA + NADH + H+  (cytosol)
   Genes: gvh:HMPREF9231_0240
2. 4-Hydroxybutanoate:NAD+ oxidoreductase (rxn38972_c), EC 1.1.1.61, 1.2.1.16
   4-Oxobutanoate + NADH + H+ ⇌ 4-Hydroxybutanoate + NAD  (cytosol)
   Genes: gvh:HMPREF9231_0570

Styrene degradation
1. Acrylamidase (rxn38278_c), EC 3.5.1.4
   Acrylamide + H2O → Acrylate + NH3  (cytosol)
   Genes: lagg:B0E33_10030

Retinol metabolism
1. Retinol Dehydrogenase (rxn32074_c), EC 1.1.1.1, 1.1.1.105
   Retinol + NAD ⇌ Retinal + NADH + H+  (cytosol)
   Genes: gvg:HMPREF0421_20841

Pentose and glucuronate interconversions
1. GALU (rxn38117_c), EC 2.7.7.9
   UTP + Glucose-1-phosphate ⇌ PPi + UDP-glucose  (cytosol)
   Genes: gvh:HMPREF9231_0746
2. 2-Dehydro-3-Deoxy-D-Pentonate Glycolaldehyde-Lyase (Pyruvate-Forming) (rxn01306_c), EC 4.1.2.28
   2-Dehydro-3-deoxy-D-xylonate ⇌ Pyruvate + Glycolaldehyde  (cytosol)
   Genes: gvh:HMPREF9231_0874 or add:HUW48_09365

Glycosphingolipid biosynthesis - ganglio series
1. N-Acetyl-D-galactosaminyl-(N-acetylneuraminyl)-D-galactosyl-D- glucosylceramide N-acetylhexosaminohydrolase (rxn15478_c), EC 3.2.1.52
   GM2 + H2O ⇌ N-Acetyl-beta-D-galactosamine + GM3  (cytosol)
   Genes: gdj:Gdia_1396

Fatty acid elongation
1. Acetyl-Coa C-Acyltransferase, Putative / 3-Ketoacyl-Coa Thiolase, Putative (rxn19980_c), EC 2.3.1.16, 2.3.1.9
   Acetyl-CoA + Butyryl-CoA ⇌ 3-Oxohexanoyl-CoA + CoA  (cytosol)
   Genes: gvg:HMPREF0421_21107

enterobacterial common antigen biosynthesis
1. Udp-N-Acetyl-D-Glucosamine:Undecaprenyl-Phosphate N-Acetyl-D-Glucosamine Phosphotransferase (rxn08040_c), EC 2.7.8.33
   Undecaprenylphosphate + UDP-N-acetylglucosamine ⇌ Undecaprenyl diphospho N-acetyl-glucosamine + UMP  (cytosol)
   Genes: gvg:HMPREF0421_20944

Limonene and pinene degradation
1. 4-isopropenyl-7-methyloxepan-2-one lactonohydrolase (rxn14136_c), EC 3.1.1.83
   (4S,7R)-4-Isopropenyl-7-methyl-2-oxo-oxepanone + H2O → (3S)-6-Hydroxy-3-isopropenyl-heptanoate + H+  (cytosol)
   Genes: lmoi:VV02_08280

Caprolactam degradation
1. epsilon-Caprolactone lactonohydrolase (rxn02663_c), EC 3.1.1.-, 3.1.1.17
   2-Oxepanone + H2O → 6-Hydroxyhexanoate + H+  (cytosol)
   Genes: lmoi:VV02_08280

Sulfur metabolism
1. alkanesulfonate, reduced-FMN:oxygen oxidoreductase (rxn07204_c), EC 1.14.14.5
   Alkanesulfonate + FMNH2 + O2 ⇌ Sulfite + H2O + FMN + RCHO  (cytosol)
   Genes: pam:PANA_1376

Cyanoamino acid metabolism
1. (R)-Prunasin beta-D-glucohydrolase (rxn15343_c), EC 3.2.1.118
   H2O + (R)-Prunasin ⇌ Mandelonitrile + ALPHA-D-GLUCOSE  (cytosol)
   Genes: now:GBF35_11770
2. amygdalin beta-glucosidase (rxn15387_c), EC 3.2.1.117
   (R)-Prunasin + ALPHA-D-GLUCOSE ⇌ (R)-Amygdalin + H2O  (cytosol)
   Genes: now:GBF35_11770

Phenylpropanoid biosynthesis
1. Beta-D-Glucosyl-2-Coumarinate Glucohydrolase (rxn33569_c), EC 3.2.1.21
   beta-D-Glucosyl-2-coumarinate + H2O ⇌ 2-Coumarinate + beta-D-Glucose  (cytosol)
   Genes: now:GBF35_11770

Synthesis and degradation of ketone bodies
1. Hydroxymethylglutaryl Coa Synthase, Mitochondrial (rxn30395_c), EC 2.3.3.10, 4.1.3.5
   H2O + Acetyl-CoA + Acetoacetyl-CoA → CoA + H+ + HMG-CoA  (cytosol)
   Genes: gvh:HMPREF9231_0430

Inositol phosphate metabolism
1. 1D-myo-Inositol 1-phosphate phosphohydrolase (rxn30897_c), EC 3.1.3.25
   Inositol 1-phosphate + H2O → L-Inositol + Phosphate  (cytosol)
   Genes: gvg:HMPREF0421_20796
2. 1D-myo-Inositol 4-phosphate phosphohydrolase (rxn28169_c), EC 3.1.3.25
   Inositol 4-phosphate + H2O → Phosphate + L-Inositol  (cytosol)
   Genes: gvg:HMPREF0421_20796

Butirosin and neomycin biosynthesis
1. FMN reductase (rxn13939_c), EC 1.5.1.-, 1.5.1.29, 1.5.1.38
   NADPH + FMN + H+ ⇌ NADP + FMNH2  (cytosol)
   Genes: gvh:HMPREF9231_0112

Glutathione metabolism
1. Cytosol Aminopeptidase (rxn31689_c), EC 3.4.11.1, 3.4.11.2, 3.4.11.23
   R-S-Cysteinylglycine + H2O ⇌ R-S-Alanine + Glycine  (cytosol)
   Genes: gvg:HMPREF0421_21190
2. L-cysteinylglycine dipeptidase (rxn32991_c), EC 3.4.11.1, 3.4.11.2, 3.4.11.23
   Cys-Gly + H2O ⇌ L-Cysteine + Glycine  (cytosol)
   Genes: gvg:HMPREF0421_21190

Aminoacyl-tRNA biosynthesis
1. Glu-Trna(Gln):L-Glutamine Amido-Ligase(Adp-Forming) (rxn10534_c), EC 6.3.5.7
   Glu-tRNA(Gln) + H2O + ATP + L-Glutamine ⇌ Gln-tRNA(Gln) + ADP + Phosphate + L-Glutamate + H+  (cytosol)
   Genes: gva:HMPREF0424_0106
2. Asp-tRNA(Asn):L-glutamine amido-ligase (ADP-forming) (rxn11595_c), EC 6.3.5.6
   Asn-tRNA(Asn) + ADP + Phosphate + L-Glutamate + 2 H+ ⇌ Asp-tRNA(Asn) + H2O + ATP + L-Glutamine  (cytosol)
   Genes: gva:HMPREF0424_0106

Biotin metabolism
1. Biotin:CoA ligase (AMP-forming) (rxn00792_c), EC 6.2.1.11, 6.3.4.10, 6.3.4.11
   BIOT + ATP → Biotinyl-5-AMP + PPi  (cytosol)
   Genes: gvh:HMPREF9231_1192 or dga:DEGR_01000
2. Biotinyl-5'-AMP:apo-[carboxylase] ligase (AMP-forming) (rxn06864_c), EC 6.3.4.10, 6.3.4.11, 6.3.4.15
   Apo-[carboxylase] + Biotinyl-5-AMP ⇌ AMP + 2 H+ + Holo-[carboxylase]  (cytosol)
   Genes: gvh:HMPREF9231_1192 or dga:DEGR_01000

superpathway of seleno-compound metabolism
1. O3-Acetyl-L-serine acetate-lyase (adding hydrogen sulfide) (rxn35480_c), EC 2.5.1.47
   O-Acetyl-L-serine + Selenide ⇌ Selenocysteine + Acetate  (cytosol)
   Genes: pfla:Pflav_073950

pyridoxal 5'-phosphate biosynthesis II
1. Pyridoxal 5'-Phosphate Synthase (Glutamine Hydrolyzing) (rxn21635_c), EC 4.3.3.6
   L-Glutamine + ribose-5-phosphate + Glyceraldehyde3-phosphate → Pyridoxal phosphate + 3 H2O + Phosphate + L-Glutamate + H+  (cytosol)

Stilbenoid, diarylheptanoid and gingerol biosynthesis
1. Malonyl-CoA:4-coumaroyl-CoA malonyltransferase (cyclizing) (rxn01180_c), EC 2.3.1.95
   4-Coumaroyl-CoA + 3 H+ + 3 Malonyl-CoA → Resveratrol + 4 CoA + 4 CO2  (cytosol)

poly(ribitol phosphate) wall teichoic acid biosynthesis I (B. subtilis)
1. Udp-N-Acetyl-D-Mannosamine:N-Acetyl-Beta-D-Glucosaminyldiphosphoundecaprenol Beta-1,4-N-Acetylmannosaminyltransferase (rxn03852_c), EC 2.4.1.187
   UDP-N-acetyl-D-mannosamine + Undecaprenyl diphospho N-acetyl-glucosamine ⇌ N-Acetyl-beta-D-mannosaminyl-1,4-N-acetyl-D- glucosaminyldiphosphoundecaprenol + UDP  (cytosol)

assimilatory sulfate reduction II
1. SULFITE-REDUCTASE-FERREDOXIN-RXN (rxn27266_c), EC 1.8.7.1
   6 Oxidized-ferredoxins + 3 H2O + H2S ⇌ 6 Reduced-ferredoxins + 6 H+ + Sulfite  (cytosol)

Toluene degradation
1. 4-Hydroxybenzaldehyde:NADP+ oxidoreductase (rxn00958_c), EC 1.2.1.7
   p-Hydroxybenzaldehyde + H2O + NADP ⇌ NADPH + 2 H+ + 4-Hydroxybenzoate  (cytosol)

superpathway of phospholipid biosynthesis I (bacteria)
1. Acyl-Coa:Sn-Glycerol-3-Phosphate 1-O-Acyltransferase (rxn10204_c), EC 2.3.1.15
   strcoa + Glycerol-3-phosphate ⇌ 1-octadecanoyl-sn-glycerol 3-phosphate + CoA  (cytosol)

Flavonoid biosynthesis
1. Malonyl-CoA:4-Coumaroyl-CoA malonyltransferase(cyclizing) (rxn01179_c), EC 2.3.1.74
   2 H+ + 3 Malonyl-CoA + 4-Coumaroyl-CoA → Isosalipurpol + 4 CoA + 3 CO2  (cytosol)

Benzoate degradation
1. 3,4-Dihydroxybenzoate Carboxy-Lyase (Catechol-Forming) (rxn00593_c), EC 4.1.1.63
   Protocatechuate + H+ → Catechol + CO2  (cytosol)

4-aminophenol degradation
1. benzene-1,4-diol synthase (rxn42899_c), EC 3.5.4.-
   H2O + H+ + p-Aminophenol ⇌ NH3 + Quinol  (cytosol)

superpathway of ergosterol biosynthesis I
1. squalene synthase (rxn23431_c), EC 2.5.1.21
   2 Farnesyldiphosphate + NADH-P-OR-NOP ⇌ 2 PPi + H+ + Supraene + NAD(P)+  (cytosol)

cellulose degradation I (cellulosome)
1. rxn46555_c
   Cellotetraose + 3 H2O ⇌ 4 D-Glucose  (cytosol)

resveratrol degradation
1. RXN-11899 (rxn22221_c), EC 1.13.11.-
   O2 + Resveratrol → Protocatechualdehyde + p-Hydroxybenzaldehyde  (cytosol)

archaetidylserine and archaetidylethanolamine biosynthesis
1. rxn46348_c, EC 1.3.1.101
   (2S)-2,3-bis{[(3R,7R,11R)-3,7,11,15-tetramethylhexadecyl]oxy}propyl phosphate + 8 NAD(P)+ ⇌ 2,3-Bis-O-(geranylgeranyl)glycerol 1-phosphate + 8 H+ + 8 NADH-P-OR-NOP  (cytosol)
2. rxn45744_c
   16 Oxidized-ferredoxins + (2S)-2,3-bis{[(3R,7R,11R)-3,7,11,15-tetramethylhexadecyl]oxy}propyl phosphate ⇌ 16 H+ + 2,3-Bis-O-(geranylgeranyl)glycerol 1-phosphate + 16 Reduced-ferredoxins  (cytosol)

pyoverdine I biosynthesis
1. RXN-11126 (rxn21417_c)
   2 N5-formyl-N5-hydroxy-L-ornithine + L-2,4-Diaminobutyrate + L-Glutamate + L-Lysine + L-Arginine + 2 L-Serine + L-Tyrosine + 2 L-Threonine ⇌ ferribactin + 12 H2O  (cytosol)
2. rxn42091_c
   11 ATP + L-Glutamate + L-Lysine + L-Arginine + 2 L-Serine + L-Tyrosine + 2 L-Threonine + L-2,4-Diaminobutyrate + 2 N5-formyl-N5-hydroxy-L-ornithine ⇌ H2O + 11 PPi + 11 AMP + 22 H+ + ferribactin  (cytosol)

L-proline biosynthesis II (from arginine)
1. L-Citrulline N5-carbamoyldihydrolase (rxn00465_c), EC 3.5.1.20
   H2O + 2 H+ + Citrulline ⇌ CO2 + NH3 + Ornithine  (cytosol)

indole-3-acetate degradation
1. Anthranilate Hydroxylase (rxn17066_c), EC 1.14.12.1
   O2 + 3 H+ + Anthranilate + NADH-P-OR-NOP ⇌ CO2 + NH3 + Catechol + NAD(P)+  (cytosol)

hypotaurine degradation
1. rxn42436_c, EC 2.6.1.77
   Pyruvate + Hypotaurine ⇌ 2-sulfinoacetaldehyde + L-Alanine  (cytosol)
2. rxn44232_c
   H2O + 2-sulfinoacetaldehyde ⇌ Acetaldehyde + Sulfite  (cytosol)

sphingolipid recycling and degradation (yeast)
1. DHS-1-P phosphatase (rxn19467_c), EC 3.1.3.-
   H2O + Sphinganine 1-phosphate → DIHYDRO-SPHINGOSINE + Phosphate  (cytosol)

L-methionine biosynthesis IV (archaea)
1. rxn41427_c, EC 2.8.1.m
   3 H+ + H2S + L-Aspartate4-semialdehyde + 2 Reduced-ferredoxins ⇌ H2O + Homocysteine + 2 Oxidized-ferredoxins  (cytosol)

hydrogen sulfide biosynthesis I
1. RXN0-6945 (rxn26463_c)
   H+ + Mercaptopyruvate ⇌ Pyruvate + H2S  (cytosol)

iron reduction and absorption
1. RXN-9458.ce (rxn25583_c)
   2 Fe2+ [extracellular] ⇌ 2 Fe2+ [cytosol]

1,3-propanediol biosynthesis (engineered)
1. D-glucose transport in via proton symport (rxn05573_c)
   D-Glucose [extracellular] + H+ [extracellular] ⇌ D-Glucose [cytosol] + H+ [cytosol]

hydrogen production I
1. bifurcating [FeFe] hydrogenase (rxn22535_c), EC 1.12.1.4
   NAD + 2 H2 + 2 Oxidized-ferredoxins ⇌ NADH + 3 H+ + 2 Reduced-ferredoxins  (cytosol)